Sulfur metabolism - Aeromonas hydrophila J-1
KEGG pathway ahj00920
Organism: Aeromonas hydrophila J-1 (Prokaryotes > Bacteria > other Gammaproteobacteria > Aeromonas)
Projected from a reference pathway through KEGG orthologs, so not all of it need apply to this organism.
Class: Metabolism > Energy metabolism

Assimilatory sulfate reduction, sulfate => H2S (module M00176, complete in this genome)
(1) Sulfate <=> Adenylyl sulfate. ATP + Sulfate <=> Diphosphate + Adenylyl sulfate (R00529, EC 2.7.7.4). Catalysed by sulfate adenylyltransferase subunit 1: V469_03660; sulfate adenylyltransferase subunit 2: V469_03655.
(2) Adenylyl sulfate => 3'-Phosphoadenylyl sulfate. ATP + Adenylyl sulfate <=> ADP + 3'-Phosphoadenylyl sulfate (R00509, EC 2.7.1.25). Catalysed by adenylylsulfate kinase: V469_03670.
(3) 3'-Phosphoadenylyl sulfate => Sulfite. Thioredoxin + 3'-Phosphoadenylyl sulfate <=> Thioredoxin disulfide + Sulfite + Adenosine 3',5'-bisphosphate (R02021, EC 1.8.4.8). Catalysed by phosphoadenosine phosphosulfate reductase: V469_04590.
(4) Sulfite <=> Hydrogen sulfide. Hydrogen sulfide + 3 NADP+ + 3 H2O <=> Sulfite + 3 NADPH + 3 H+ (R00858, EC 1.8.1.2). Catalysed by sulfite reductase (NADPH) flavoprotein alpha-component: V469_04600; sulfite reductase (NADPH) hemoprotein beta-component: V469_04595; anaerobic sulfite reductase subunit C: V469_08910; anaerobic sulfite reductase subunit A: V469_08920; anaerobic sulfite reductase subunit B: V469_08915.

Cysteine biosynthesis, serine => cysteine (module M00021, complete in this genome)
(1) L-Serine => O-Acetyl-L-serine. L-Serine + Acetyl-CoA <=> O-Acetyl-L-serine + CoA (R00586, EC 2.3.1.30). Catalysed by serine O-acetyltransferase: cysE (V469_22260).
(2) O-Acetyl-L-serine + Hydrogen sulfide => L-Cysteine. O-Acetyl-L-serine + Hydrogen sulfide <=> L-Cysteine + Acetate (R00897, EC 2.5.1.47). Catalysed by cysteine synthase: V469_06320.

Further reactions
* 3-(Methylthio)propanoate => 3-(Methylthio)propanoyl-CoA. ATP + 3-(Methylthio)propanoate + CoA <=> AMP + Diphosphate + 3-(Methylthio)propanoyl-CoA (R10820, EC 6.2.1.44). Catalysed by 3-(methylthio)propionyl---CoA ligase: V469_10580.
* 3'-Phosphoadenylyl sulfate => Adenylyl sulfate. 3'-Phosphoadenylyl sulfate + H2O <=> Adenylyl sulfate + Orthophosphate (R00508, EC 3.1.3.7). Catalysed by 3'(2'), 5'-bisphosphate nucleotidase: V469_04005, V469_20180.
* Sulfite <=> Hydrogen sulfide. Sulfite + 3 NADH + 3 H+ <=> Hydrogen sulfide + 3 NAD+ + 3 H2O (R10146). Catalysed by anaerobic sulfite reductase subunit C: V469_08910; anaerobic sulfite reductase subunit A: V469_08920; anaerobic sulfite reductase subunit B: V469_08915.
* O-Succinyl-L-homoserine + Hydrogen sulfide => Succinate + L-Homocysteine. O-Succinyl-L-homoserine + Hydrogen sulfide <=> L-Homocysteine + Succinate (R01288, EC 2.5.1.48). Catalysed by cystathionine gamma-synthase: V469_20155.
* Thiosulfate => Sulfite. Thiosulfate + Cyanide ion <=> Sulfite + Thiocyanate (R01931, EC 2.8.1.1). Catalysed by thiosulfate sulfurtransferase: V469_22705.
* Tetrathionate => Thiosulfate. Tetrathionate + 2 e- <=> 2 Thiosulfate (R10150). Catalysed by tetrathionate reductase subunit A: V469_05035; tetrathionate reductase subunit B: V469_05025; tetrathionate reductase subunit C: V469_05030.
* Sulfur => Hydrogen sulfide. Hydrogen sulfide + NAD+ <=> Sulfur + NADH + H+ (R10419, EC 1.8.1.18). Catalysed by CoA-dependent NAD(P)H sulfur oxidoreductase: V469_01070.
* Sulfur => Hydrogen sulfide. Hydrogen sulfide + NADP+ <=> Sulfur + NADPH + H+ (R10438, EC 1.8.1.18). Catalysed by CoA-dependent NAD(P)H sulfur oxidoreductase: V469_01070.
* L-Homoserine => O-Succinyl-L-homoserine. Succinyl-CoA + L-Homoserine <=> CoA + O-Succinyl-L-homoserine (R01777, EC 2.3.1.46). Catalysed by homoserine O-succinyltransferase/O-acetyltransferase: V469_20655.
* Taurine => Sulfite. Taurine + 2-Oxoglutarate + Oxygen <=> Sulfite + Aminoacetaldehyde + Succinate + CO2 (R05320, EC 1.14.11.17). Catalysed by taurine dioxygenase: tauD (V469_06845).

Other genes on the map
* V469_20075: sulfate transporter subunit [K23163]
* V469_20065: sulfate transporter [K02046]
* V469_20060: sulfate ABC transporter permease [K02047]
* V469_20055: sulfate ABC transporter ATP-binding protein [K02045; EC 7.3.2.3]
* tauA (V469_06860): taurine ABC transporter substrate-binding protein [K15551]
* V469_06850: taurine transporter subunit [K15552]
* tauB (V469_06855): taurine transporter ATP-binding subunit [K10831; EC 7.6.2.7]

Modules complete in this genome
* Cysteine biosynthesis, serine => cysteine (M00021)
* Assimilatory sulfate reduction, sulfate => H2S (M00176)
* Sulfur reduction, sulfur => sulfide (M00986)
